One subsystem of EMBL GEMs Atopobium vaginae PB189 T1 4, a genome-scale metabolic model of Atopobium vaginae PB189 T1 4: 20 reactions and 18 genes.
The model file names no subsystems; reactions are grouped by the subsystem or pathway that their identifiers have in BiGG, VMH, KEGG or MetaCyc, so a group may be only a fragment of its pathway.

reaction | equation | compartment | EC | gene rule | PMID
Adenylosuccinate synthase | L-Aspartate + GTP + IMP → N6-(1,2-Dicarboxyethyl)-AMP + GDP + 2 H+ + Phosphate | cytosol | 6.3.4.4 | WP_006303590.1 | -
Adenylsuccinate lyase | N6-(1,2-Dicarboxyethyl)-AMP ⇌ AMP + Fumarate | cytosol | 4.3.2.2 | WP_006303744.1 | -
Adenylosuccinate lyase | (S)-2-[5-Amino-1-(5-phospho-D-ribosyl)imidazole-4-carboxamido]succinate ⇌ 5-Amino-1-(5-Phospho-D-ribosyl)imidazole-4-carboxamide + Fumarate | cytosol | 4.3.2.2 | WP_006303744.1 | -
Phosphoribosylaminoimidazolecarboxamide formyltransferase | 10-Formyltetrahydrofolate + 5-Amino-1-(5-Phospho-D-ribosyl)imidazole-4-carboxamide ⇌ 5-Formamido-1-(5-phospho-D-ribosyl)imidazole-4-carboxamide + 5,6,7,8-Tetrahydrofolate | cytosol | 2.1.2.3 | WP_081451272.1 | -
IMP cyclohydrolase | H2O + IMP ⇌ 5-Formamido-1-(5-phospho-D-ribosyl)imidazole-4-carboxamide | cytosol | 3.5.4.10 | WP_081451272.1 | -
Phosphoribosylglycinamide formyltransferase | 10-Formyltetrahydrofolate + N1-(5-Phospho-D-ribosyl)glycinamide ⇌ N2-Formyl-N1-(5-phospho-D-ribosyl)glycinamide + H+ + 5,6,7,8-Tetrahydrofolate | cytosol | 2.1.2.2 | WP_006303689.1 | -
Aspartate carbamoyltransferase | L-Aspartate + Carbamoyl phosphate → N-Carbamoyl-L-aspartate + H+ + Phosphate | cytosol | 2.1.3.2 | WP_006303626.1 | -
Dihydroorotase | (S)-Dihydroorotate + H2O ⇌ N-Carbamoyl-L-aspartate + H+ | cytosol | 3.5.2.3 | WP_006303613.1 | -
CTP synthase (glutamine) | ATP + L-Glutamine + H2O + UTP → ADP + CTP + L-Glutamate + 2 H+ + Phosphate | cytosol | 6.3.4.2 | WP_006304086.1 | -
Dihydroorotic acid (menaquinone-8) | (S)-Dihydroorotate + Menaquinone 8 → Menaquinol 8 + Orotate | cytosol | - | WP_006303616.1 and WP_050773129.1 | -
Orotate phosphoribosyltransferase | Orotidine 5'-phosphate + Diphosphate ⇌ Orotate + 5-Phospho-alpha-D-ribose 1-diphosphate | cytosol | 2.4.2.10 | WP_006304516.1 | -
Glutamine phosphoribosyldiphosphate amidotransferase | L-Glutamine + H2O + 5-Phospho-alpha-D-ribose 1-diphosphate → L-Glutamate + Diphosphate + 5-Phospho-beta-D-ribosylamine | cytosol | 2.4.2.14 | WP_081451229.1 | -
Phosphoribosylglycinamide synthase | ATP + Glycine + 5-Phospho-beta-D-ribosylamine ⇌ ADP + N1-(5-Phospho-D-ribosyl)glycinamide + H+ + Phosphate | cytosol | 6.3.4.13 | WP_006303713.1 | -
IMP dehydrogenase | H2O + IMP + NAD+ → H+ + NADH + Xanthosine 5'-phosphate | cytosol | 1.1.1.205 | WP_006304628.1 | -
GMP synthase | ATP + Ammonium + Xanthosine 5'-phosphate → AMP + GMP + 2 H+ + Diphosphate | cytosol | 6.3.5.2 | WP_006304334.1 | -
Guanylate kinase  GMPdATP | DATP + GMP ⇌ DADP + GDP | cytosol | 2.7.4.8 | WP_006303615.1 | -
GMP synthase | ATP + L-Glutamine + H2O + Xanthosine 5'-phosphate → AMP + L-Glutamate + GMP + 2 H+ + Diphosphate | cytosol | 6.3.5.2 | WP_006304334.1 | -
Orotidine-5'-phosphate decarboxylase | H+ + Orotidine 5'-phosphate → CO2 + UMP | cytosol | 4.1.1.23 | WP_006303614.1 | -
Phosphoribosylaminoimidazole synthase | ATP + 2-(Formamido)-N1-(5-phospho-D-ribosyl)acetamidine → ADP + 5-amino-1-(5-phospho-D-ribosyl)imidazole + 2 H+ + Phosphate | cytosol | 6.3.3.1 | WP_006303677.1 | -
Phosphoribosylaminoimidazolesuccinocarboxamide synthase | 5-amino-1-(5-phospho-D-ribosyl)imidazole-4-carboxylate + L-Aspartate + ATP → (S)-2-[5-Amino-1-(5-phospho-D-ribosyl)imidazole-4-carboxamido]succinate + ADP + H+ + Phosphate | cytosol | 6.3.2.6 | WP_006303686.1 | -

Genes: WP_006303744.1, WP_006303590.1, WP_081451272.1, WP_006303626.1, WP_006304086.1, WP_006303616.1, WP_050773129.1, WP_006303613.1, WP_006303689.1, WP_006303615.1, WP_081451229.1, WP_006304334.1, WP_006304628.1, WP_006303614.1, WP_006304516.1, WP_006303713.1, WP_006303677.1, WP_006303686.1

Subsystem: Purine and Pyrimidine Biosynthesis